Fluorobenzoate degradation in Dechloromonas aromatica RCB
Subsystem of Dechloromonas_aromatica_RCB_SEED_model (elenagasl/regolith-fertilization-models), a genome-scale metabolic model of Dechloromonas aromatica RCB. It holds 3 reactions and 2 genes.
The model file names no subsystems; reactions are grouped by the subsystem or pathway that their identifiers have in BiGG, VMH, KEGG or MetaCyc, so a group may be only a fragment of its pathway.

- NADH + O2 + H+ + Fluorobenzene <=> NAD + 4-Fluorocyclohexadiene-cis,cis-1,2-diol in the cytosol_0. rxn07892 (EC 1.14.12.-), encoded by fig|159087.6.peg.4055.
- GSH + R-CN <=> H+ + HCN + R-S-Glutathione in the cytosol_0. nitrile glutathione R transferase (EC 1.14.13.50, 2.5.1.18, 2.7.1.59), encoded by fig|159087.6.peg.2678.
- NADH + O2 + H+ + Fluorobenzene <=> NAD + 1-Fluorocyclohexadiene-cis,cis-1,2-diol in the cytosol_0. rxn07893 (EC 1.14.12.-), encoded by fig|159087.6.peg.4055.